GCA_051201525.1 (dienerlab/2026_strain_course): aerobic respiration I (cytochrome c)
Organism: an organism or community that the file does not name
7 reactions.

reaction | equation | compartment | EC | gene rule | PMID
fumarate reductase | Fumarate + Menaquinol 8 => Succinate + Menaquinone 8 | cytosol | 1.3.5.1 | - | -
fumarate reductase complex (i.e. FRD, involved in anaerobic respiration, repressed in aerobic respiration) | Succinate + Ubiquinone-8 => Fumarate + Ubiquinol-8 | cytosol | 1.3.5.1 | - | -
fumarate reductase | Fumarate + 2-Demethylmenaquinol 8 => Succinate + 2-Demethylmenaquinone 8 | cytosol | 1.3.5.1 | - | -
Succinic dehydrogenase | Succinate + Ubiquinone-6 => Fumarate + Ubiquinol-6 | cytosol | 1.3.5.1 | - | -
fumarate reductase | Fumarate + Menaquinol6 => Succinate + Menaquinone6 | cytosol | 1.3.5.1 | - | -
succinate dehydrogenase (menaquinol 7:0 proton) | Fumarate [cytosol] + mql7 [extracellular space] <=> Succinate [cytosol] + Menaquinone 7 [extracellular space] | several | 1.3.5.1 | - | -
succinate dehydrogenase (methylmenaquinol 7: 0proton) | Fumarate [cytosol] + methymenaquinol 7 [extracellular space] => Succinate [cytosol] + methylmenaquinone 7 [extracellular space] | several | 1.3.5.1 | - | -